ModelinRefCondition_dgdg183_6_9_12_c (bgoli/cbmpy-dev): Methionine Metabolism
Organism: an organism or community that the file does not name
5 reactions.
The model file names no subsystems; reactions are grouped by the subsystem or pathway that their identifiers have in BiGG, VMH, KEGG or MetaCyc, so a group may be only a fragment of its pathway.

- Acetyl-CoA + L-Homoserine => CoA + O Acetyl L homoserine in the cytosol. homoserine O-trans-acetylase (EC 2.3.1.31), no gene assigned.
- H2O + S-Adenosyl-L-homocysteine => Adenosine + L-Homocysteine in the cytosol. adenosylhomocysteinase (EC 3.3.1.1), no gene assigned.
- L-Homocysteine + 5-Methyltetrahydrofolate => H+ + 5,6,7,8-Tetrahydrofolate + L-Methionine in the cytosol. methionine synthase irreversible (EC 2.1.1.13), no gene assigned.
- ATP + H2O + L-Methionine => Diphosphate + Phosphate + S-Adenosyl-L-methionine in the cytosol. methionine adenosyltransferase (EC 2.5.1.6), no gene assigned.
- H2O + L-Cystathionine => Pyruvate + L-Homocysteine + Ammonium in the cytosol. cystathionine b-lyase (EC 4.4.1.8), no gene assigned.